Glycerophospholipid metabolism in Homo sapiens
Subsystem of blankName (saracardoso/Metabolic_Models), a genome-scale metabolic model of Homo sapiens. It holds 94 reactions and 109 genes.

1. MAR00448, EC 2.7.1.30
   ATP + glycerol -> ADP + H+ + sn-glycerol-3-phosphate  (mitochondria)
   Genes: GK5 or GK2 or GK or GK3
   Evidence: PMID 6316940
   KEGG R00847; MetaNetX MNXR100348 Closed in the default model.

2. MAR00579, EC 2.3.1.15
   sn-glycerol-3-phosphate + acyl-CoA pool -> CoA + 1-acylglycerol-3P pool  (mitochondria)
   Genes: GPAM or GPAT3 or GPAT4 or GPAT2
   Evidence: PMID 12573444, 17170135, 17389595
   KEGG R00851

3. MAR00580, EC 2.3.1.51
   1-acylglycerol-3P pool + acyl-CoA pool -> CoA + phosphatidate-CL pool  (mitochondria)
   Genes: ABHD5 or AGPAT4 or MBOAT2 or AGPAT5 or AGPAT3 or AGPAT2 or MBOAT1 or LCLAT1 or AGPAT1
   Evidence: PMID 16620771
   KEGG R02241

4. MAR00581, EC 2.7.7.41
   CTP + H+ + phosphatidate-CL pool -> CDP-diacylglycerol-CL pool + PPi  (mitochondria)
   Genes: CDS2 or CDS1
   Evidence: PMID 1330695, 9115637

5. MAR00582, EC 2.7.8.5
   CDP-diacylglycerol-CL pool + sn-glycerol-3-phosphate -> CMP + H+ + PGP-CL pool  (mitochondria)
   Genes: PGS1
   Evidence: PMID 10799718, 12531542, 566612

6. MAR00584, EC 3.1.3.27
   H2O + PGP-CL pool -> PG-CL pool + Pi  (mitochondria)
   Evidence: PMID 10799718, 12531542, 566612

7. MAR00586, EC 2.7.8.-
   CDP-diacylglycerol-CL pool + PG-CL pool -> CL pool + CMP + H+  (mitochondria)
   Genes: CRLS1
   Evidence: PMID 10799718, 12531542, 1550861, 566612, 7833797
   KEGG R02030; MetaNetX MNXR96794

8. MAR00481, EC 1.1.1.8
   DHAP + H+ + NADH -> NAD+ + sn-glycerol-3-phosphate  (peroxisome)
   Genes: GPD1L or GPD1
   Evidence: PMID 17045662, 7772607
   KEGG R00842; MetaNetX MNXR99876 Closed in the default model.

9. MAR00589, EC 2.3.1.51
   1-acylglycerol-3P pool + acyl-CoA pool -> CoA + phosphatidate-LD-PC pool  (cytosol)
   Genes: ABHD5 or AGPAT4 or MBOAT2 or AGPAT5 or AGPAT3 or AGPAT2 or MBOAT1 or LCLAT1 or AGPAT1
   Evidence: PMID 16620771
   KEGG R02241 Closed in the default model.

10. MAR00597, EC 3.1.3.4
   H2O + phosphatidate-LD-PC pool -> 1,2-diacylglycerol-LD-PC pool + Pi  (cytosol)
   Genes: PLPP1 or LPIN2 or PLPPR2 or PLPPR4 or PLPPR3 or LPIN3 or LPIN1 or PLPP2 or PLPP5 or PLPP3 or PLPP4
   Evidence: PMID 8403799, 9370313
   KEGG R02239 Closed in the default model.

11. MAR00625, EC 2.7.8.2
   1,2-diacylglycerol-LD-PC pool + CDP-choline -> CMP + H+ + PC-LD pool  (cytosol)
   Genes: CHPT1 or CEPT1
   Evidence: PMID 3029085, 6295501
   MetaNetX MNXR96592

12. MAR00623, EC 2.7.8.29
   PC-LD pool + serine -> choline + PS-LD pool  (cytosol)
   Genes: PTDSS1
   Evidence: PMID 10718344, 10600531
   KEGG R07377

13. MAR00636, EC 2.7.1.32
   ATP + choline -> ADP + H+ + phosphocholine  (cytosol)
   Genes: CHKB or CHKA
   Evidence: PMID 11964179, 1618328, 199433, 9370318
   Rhea 12838, 12837; KEGG R01021; MetaNetX MNXR96702 Closed in the default model.

14. MAR00638, EC 2.7.7.15
   CTP + H+ + phosphocholine -> CDP-choline + PPi  (cytosol)
   Genes: PCYT1B or PCYT1A
   Evidence: PMID 10480912, 2557076, 8385107, 9593753
   Rhea 18998, 18997; KEGG R01890; MetaNetX MNXR96686

15. MAR00468, EC 2.7.8.2
   1,2-diacylglycerol-bile-PC pool + CDP-choline -> bile-PC pool + CMP + H+  (cytosol)
   Genes: CHPT1 or CEPT1
   Evidence: PMID 3029085, 6295501
   MetaNetX MNXR96592 Closed in the default model.

16. MAR08424, EC 3.1.3.75
   H2O + phosphocholine -> choline + Pi  (cytosol)
   Genes: PHOSPHO1
   Rhea 10493, 10492; KEGG R06871; MetaNetX MNXR96686 Closed in the default model.

17. MAR00640, EC 2.3.1.6
   acetyl-CoA + choline -> acetylcholine + CoA  (cytosol)
   Genes: CHAT
   Rhea 18822, 18821; KEGG R01023; MetaNetX MNXR96666 Closed in the default model.

18. MAR00641, EC 3.1.1.7, 3.1.1.8
   acetylcholine + H2O -> acetate + choline + H+  (cytosol)
   Genes: ACHE or BCHE
   Rhea 17562, 17561; KEGG R01026 Closed in the default model.

19. MAR00627, EC 4.1.1.65
   H+ + PS-LD pool -> CO2 + PE-LD pool  (cytosol)
   Genes: PISD
   KEGG R02055 Closed in the default model.

20. MAR00622, EC 2.7.8.29
   PE-LD pool + serine -> ethanolamine + PS-LD pool  (cytosol)
   Genes: PTDSS2
   Evidence: PMID 15052332
   KEGG R07376; MetaNetX MNXR103291 Closed in the default model.

21. MAR00647, EC 4.3.1.7
   ethanolamine -> acetaldehyde + H+ + NH3  (cytosol)
   KEGG R00749; MetaNetX MNXR97968 Closed in the default model.

22. MAR00648, EC 2.7.1.82
   ATP + ethanolamine -> ADP + ethanolamine-phosphate + H+  (cytosol)
   Genes: CHKB or CHKA or ETNK1 or ETNK2
   Evidence: PMID 216713, 9370318
   KEGG R01468; MetaNetX MNXR97969 Closed in the default model.

23. MAR00649, EC 3.1.3.75
   ethanolamine-phosphate + H2O -> ethanolamine + Pi  (cytosol)
   Genes: PHOSPHO1
   Evidence: PMID 14983068
   KEGG R06870; MetaNetX MNXR97976

24. MAR00651, EC 2.7.7.14
   CTP + ethanolamine-phosphate + H+ -> CDP-ethanolamine + PPi  (cytosol)
   Genes: PCYT2
   Evidence: PMID 8385107
   Rhea 24593, 24592; KEGG R02038; MetaNetX MNXR102498

25. MAR00614, EC 2.7.8.1
   1,2-diacylglycerol-LD-PE pool + CDP-ethanolamine -> CMP + H+ + PE-LD pool  (cytosol)
   Genes: CEPT1 or SELENOI
   Evidence: PMID 17132865
   KEGG R02057; MetaNetX MNXR96611

26. MAR00642, EC 3.1.4.4
   H2O + PE-LD pool -> ethanolamine + H+ + phosphatidate-LD-PE pool  (cytosol)
   Genes: PLD1 or PLD3 or PLD2 or PLD4
   Evidence: PMID 1869526
   KEGG R02051 Closed in the default model.

27. MAR00598, EC 3.1.3.4
   H2O + phosphatidate-LD-PE pool -> 1,2-diacylglycerol-LD-PE pool + Pi  (cytosol)
   Genes: PLPP1 or LPIN2 or PLPPR2 or PLPPR4 or PLPPR3 or LPIN3 or LPIN1 or PLPP2 or PLPP5 or PLPP3 or PLPP4
   Evidence: PMID 8403799, 9370313
   KEGG R02239

28. MAR00643, EC 3.1.1.4
   H2O + PE-LD pool -> 1-acyl-PE pool + H+ + fatty acid pool  (cytosol)
   Genes: PLA2G10 or PLA2G3 or PLA2G4C or PLA2G4A or PLA2G2D or PLA2G12A or PLA2G5 or PLA2G12B or PLA2G2F or PLA2G4D or PLB1 or PLA2G4F or JMJD7-PLA2G4B or PLA2G1B or PLAAT3 or PLA2G6 or PLA2G2C or PLA2G4E or PLA2G2A or PLA2G2E or PLA2G4B
   KEGG R02053 Closed in the default model.

29. MAR00644, EC 2.3.1.23
   1-acyl-PE pool + acyl-CoA pool -> CoA + PE-LD pool  (cytosol)
   Genes: LPCAT2 or LPCAT3 or LPCAT1 or LPCAT4
   KEGG R04480; MetaNetX MNXR108914 Closed in the default model.

30. MAR00653, EC 2.1.1.17
   PE-LD pool + SAM -> H+ + PE-NME-LD pool + SAH  (cytosol)
   Genes: PEMT
   KEGG R02056; MetaNetX MNXR107293

31. MAR00654, EC 2.1.1.17
   PE-NME-LD pool + SAM -> H+ + PPE-NME2-LD pool + SAH  (cytosol)
   Genes: PEMT
   Evidence: PMID 12431977
   KEGG R03424; MetaNetX MNXR103445

32. MAR00657, EC 2.1.1.17
   PPE-NME2-LD pool + SAM -> H+ + PC-LD pool + SAH  (cytosol)
   Genes: PEMT
   Evidence: PMID 12431977
   KEGG R01320; MetaNetX MNXR103938

33. MAR00629, EC 3.1.4.4
   H2O + PC-LD pool -> choline + H+ + phosphatidate-LD-PC pool  (cytosol)
   Genes: PLD1 or PLD3 or PLD2 or PLD4 or PLD6
   Evidence: PMID 10425394, 10818442, 1869526
   KEGG R01310 Closed in the default model.

34. MAR00630, EC 3.1.1.4
   H2O + PC-LD pool -> 2-lysolecithin pool + H+ + fatty acid pool  (cytosol)
   Genes: PLA2G10 or PLA2G3 or PLA2G4C or PLA2G4A or PLA2G2D or PLA2G12A or PLA2G5 or PLA2G12B or PLA2G2F or PLA2G4D or PLB1 or PLA2G4F or JMJD7-PLA2G4B or PLA2G1B or PLAAT3 or PLA2G6 or PLA2G2C or PLA2G4E or PLA2G2A or PLA2G2E or PLA2G4B
   Evidence: PMID 11275266, 14744027, 7356635
   KEGG R01315 Closed in the default model.

35. MAR00632, EC 2.3.1.23
   2-lysolecithin pool + acyl-CoA pool -> CoA + PC-LD pool  (cytosol)
   Genes: LPCAT2 or LPCAT3 or LPCAT1 or LPCAT4
   KEGG R01318; MetaNetX MNXR106921

36. MAR00634, EC 2.3.1.43
   cholesterol + PC-LD pool -> 2-lysolecithin pool + cholesterol-ester pool  (cytosol)
   Genes: LCAT
   Evidence: PMID 4335615, 4340992, 9829992
   KEGG R02114; MetaNetX MNXR107314, MNXR124321

37. MAR00633, EC 3.1.1.5
   2-lysolecithin pool + H2O -> H+ + sn-glycerol-3-PC + fatty acid pool  (cytosol)
   Genes: LYPLA2 or PNPLA6 or PLA2G15 or LGALS13 or CLC or PLA2G4A or LYPLA1 or PNPLA7 or PNPLA8 or PLB1 or ASPG or CLCF1
   KEGG R02746

38. MAR00635, EC 3.1.4.2
   H2O + sn-glycerol-3-PC -> choline + H+ + sn-glycerol-3-phosphate  (cytosol)
   Genes: GPCPD1
   KEGG R01030 Closed in the default model.

39. MAR00483, EC 1.1.5.3
   sn-glycerol-3-phosphate [cytosol] + ubiquinone [mitochondria] -> DHAP [cytosol] + ubiquinol [mitochondria]
   Genes: GPD2
   Evidence: PMID 11955283, 2115809, 2923620, 3338458, 340460, 8401296, 8549872, 8579375, 9171333, 9244403, 9559543
   KEGG R00849; MetaNetX MNXR106713 Closed in the default model.

40. MAR00478, EC 1.1.1.94
   DHAP + H+ + NADPH -> NADP+ + sn-glycerol-3-phosphate  (cytosol)
   Genes: GPD1
   Evidence: PMID 16460752
   Rhea 11094, 11092; KEGG R00844; MetaNetX MNXR99876 Closed in the default model.

41. MAR00482, EC 1.1.5.3
   FAD + sn-glycerol-3-phosphate -> DHAP + FADH2  (cytosol)
   Genes: GPD2
   KEGG R00848; MetaNetX MNXR99875 Closed in the default model.

42. MAR00479, EC 1.1.1.8
   DHAP + H+ + NADH -> NAD+ + sn-glycerol-3-phosphate  (cytosol)
   Genes: GPD1L or GPD1
   Evidence: PMID 17045662, 7772607
   KEGG R00842; MetaNetX MNXR99876 Closed in the default model.

43. Phosphatidyl-CMP: Glycerophosphate Phosphatidyltransferase, EC 2.7.8.11
   sn-glycerol-3-phosphate + CDP-diacylglycerol-CL pool -> CMP + H+ + PGP-CL pool  (cytosol)
   Genes: PGS1
   Evidence: PMID 10799718
   MetaNetX MNXR102578

44. Phosphatidylglycerol Phosphate Phosphatase (Homo Sapiens), EC 3.1.3.27
   H2O + PGP-CL pool -> Pi + PG-CL pool  (cytosol)
   Genes: PTPMT1
   Evidence: PMID 10799718
   MetaNetX MNXR102585

45. Cardiolipin Synthase (Homo Sapiens), EC 2.3.1.21
   PG-CL pool + CDP-diacylglycerol-CL pool -> CL pool + CMP + H+  (cytosol)
   Genes: CRLS1
   Evidence: PMID 10799718
   MetaNetX MNXR96795

46. MAR09805, EC 3.1.4.38
   H2O + sn-glycerol-3-PC -> glycerol + H+ + phosphocholine  (cytosol)
   Genes: ENPP6
   KEGG R02591; MetaNetX MNXR107601 Closed in the default model.

47. MAR00450, EC 2.7.1.30
   ATP + glycerol -> ADP + H+ + sn-glycerol-3-phosphate  (cytosol)
   Genes: GK5 or GK2 or GK or GK3
   Evidence: PMID 15845384, 6316940
   KEGG R00847; MetaNetX MNXR100348 Closed in the default model.

48. Glycerophosphocholine Phosphodiesterase, EC 3.1.4.2
   H2O + sn-glycerol-3-PC -> choline + H+ + Glycerol 2-Phosphate  (cytosol)
   Genes: GPCPD1
   Evidence: PMID 182119, 3829393 Closed in the default model.

49. MAR07597
   alkyl-glycerone-3-phosphate + 2 H+ + NADPH + fatty acid pool -> 2-acyl-1-alkyl-sn-glycero-3-phosphate + H2O + NADP+  (cytosol)
   MetaNetX MNXR95541 Closed in the default model.

50. MAR00645, EC 3.1.1.5
   1-acyl-PE pool + H2O -> H+ + sn-glycerol-3-PE + fatty acid pool  (cytosol)
   Genes: LYPLA2 or PNPLA6 or PLA2G15 or LGALS13 or CLC or PLA2G4A or LYPLA1 or PNPLA7 or PNPLA8 or PLB1 or ASPG or CLCF1
   KEGG R03416 Closed in the default model.

51. MAR00646, EC 3.1.4.2
   H2O + sn-glycerol-3-PE -> ethanolamine + H+ + sn-glycerol-3-phosphate  (cytosol)
   Genes: GPCPD1
   KEGG R01470; MetaNetX MNXR100411 Closed in the default model.

52. MAR00615, EC 2.7.8.1
   1,2-diacylglycerol-LD-PS pool + CDP-ethanolamine -> CMP + H+ + PE-PS-LD pool  (cytosol)
   Genes: CEPT1 or SELENOI
   Evidence: PMID 17132865
   KEGG R02057; MetaNetX MNXR96611 Closed in the default model.

53. MAR00616, EC 4.1.1.65
   CO2 + PE-PS-LD pool -> H+ + PS-LD pool  (cytosol)
   Genes: PISD
   Evidence: PMID 15052332, 6859873, 9211308
   KEGG R02055 Closed in the default model.

54. MAR00660, EC 3.1.4.4
   H2O + PS-LD pool -> H+ + phosphatidate-LD-PS pool + serine  (cytosol)
   Genes: PLD1 or PLD3 or PLD2 or PLD4
   Evidence: PMID 11182251
   MetaNetX MNXR103867 Closed in the default model.

55. MAR00599, EC 3.1.3.4
   H2O + phosphatidate-LD-PS pool -> 1,2-diacylglycerol-LD-PS pool + Pi  (cytosol)
   Genes: PLPP1 or LPIN2 or PLPPR2 or PLPPR4 or PLPPR3 or LPIN3 or LPIN1 or PLPP2 or PLPP5 or PLPP3 or PLPP4
   Evidence: PMID 8403799, 9370313
   KEGG R02239 Closed in the default model.

56. MAR04627, EC 2.1.1.103
   ethanolamine-phosphate + SAM -> H+ + N-methylethanolamine-phosphate + SAH  (cytosol)
   Genes: CYP27A1
   Evidence: PMID 2403362
   KEGG R02037; MetaNetX MNXR105345 Closed in the default model.

57. MAR04838, EC 2.1.1.103
   N-methylethanolamine-phosphate + SAM -> 2 H+ + phosphodimethylethanolamine + SAH  (cytosol)
   Genes: CYP27A1
   Evidence: PMID 2403362
   KEGG R06868; MetaNetX MNXR105385 Closed in the default model.

58. MAR04839, EC 2.1.1.103
   phosphodimethylethanolamine + SAM -> phosphocholine + SAH  (cytosol)
   Genes: CYP27A1
   Evidence: PMID 2403362
   KEGG R06869; MetaNetX MNXR105386 Closed in the default model.

59. MAR00590, EC 2.3.1.51
   1-acylglycerol-3P pool + acyl-CoA pool -> CoA + phosphatidate-LD-PE pool  (cytosol)
   Genes: ABHD5 or AGPAT4 or MBOAT2 or AGPAT5 or AGPAT3 or AGPAT2 or MBOAT1 or LCLAT1 or AGPAT1
   Evidence: PMID 16620771
   KEGG R02241

60. MAR00591, EC 2.3.1.51
   1-acylglycerol-3P pool + acyl-CoA pool -> CoA + phosphatidate-LD-PS pool  (cytosol)
   Genes: ABHD5 or AGPAT4 or MBOAT2 or AGPAT5 or AGPAT3 or AGPAT2 or MBOAT1 or LCLAT1 or AGPAT1
   Evidence: PMID 16620771
   KEGG R02241 Closed in the default model.

61. MAR00592, EC 2.3.1.51
   1-acylglycerol-3P pool + acyl-CoA pool -> CoA + phosphatidate-LD-PI pool  (cytosol)
   Genes: ABHD5 or AGPAT4 or MBOAT2 or AGPAT5 or AGPAT3 or AGPAT2 or MBOAT1 or LCLAT1 or AGPAT1
   Evidence: PMID 16620771
   KEGG R02241

62. MAR00600, EC 3.1.3.4
   H2O + phosphatidate-LD-PI pool -> 1,2-diacylglycerol-LD-PI pool + Pi  (cytosol)
   Genes: PLPP1 or LPIN2 or PLPPR2 or PLPPR4 or PLPPR3 or LPIN3 or LPIN1 or PLPP2 or PLPP5 or PLPP3 or PLPP4
   Evidence: PMID 8403799, 9370313
   KEGG R02239 Closed in the default model.

63. MAR00607, EC 2.7.7.41
   CDP-diacylglycerol-LD-PI pool + PPi <-> CTP + H+ + phosphatidate-LD-PI pool  (cytosol)
   Genes: CDS2 or CDS1
   Evidence: PMID 1330695, 9370329
   KEGG R01799

64. Phosphatidate Cytidylyltransferase, EC 2.7.7.41
   CTP + H+ + phosphatidate-LD-PI pool -> CDP-diacylglycerol-LD-PI pool + PPi  (cytosol)
   Genes: CDS2 or CDS1
   MetaNetX MNXR96563 Closed in the default model.

65. MAR00610, EC 2.7.8.11
   CDP-diacylglycerol-LD-PI pool + inositol -> CMP + H+ + PI pool  (cytosol)
   Genes: CDIPT
   Evidence: PMID 9370331
   KEGG R01802; MetaNetX MNXR96527

66. MAR00593, EC 2.3.1.51
   1-acylglycerol-3P pool + acyl-CoA pool -> CoA + phosphatidate-LD-SM pool  (cytosol)
   Genes: ABHD5 or AGPAT4 or MBOAT2 or AGPAT5 or AGPAT3 or AGPAT2 or MBOAT1 or LCLAT1 or AGPAT1
   Evidence: PMID 16620771
   KEGG R02241 Closed in the default model.

67. MAR00601, EC 3.1.3.4
   H2O + phosphatidate-LD-SM pool -> 1,2-diacylglycerol-LD-SM pool + Pi  (cytosol)
   Genes: PLPP1 or LPIN2 or PLPPR2 or PLPPR4 or PLPPR3 or LPIN3 or LPIN1 or PLPP2 or PLPP5 or PLPP3 or PLPP4
   Evidence: PMID 8403799, 9370313
   KEGG R02239 Closed in the default model.

68. MAR00594, EC 2.3.1.51
   1-acylglycerol-3P-bile-PC pool + acyl-CoA-bile-PC pool -> CoA + phosphatidate-bile-PC pool  (cytosol)
   Genes: ABHD5 or AGPAT4 or MBOAT2 or AGPAT5 or AGPAT3 or AGPAT2 or MBOAT1 or LCLAT1 or AGPAT1
   Evidence: PMID 16620771
   KEGG R02241 Closed in the default model.

69. MAR00602, EC 3.1.3.4
   H2O + phosphatidate-bile-PC pool -> 1,2-diacylglycerol-bile-PC pool + Pi  (cytosol)
   Genes: PLPP1 or LPIN2 or PLPPR2 or PLPPR4 or PLPPR3 or LPIN3 or LPIN1 or PLPP2 or PLPP5 or PLPP3 or PLPP4
   Evidence: PMID 15258914, 17463059
   KEGG R02239 Closed in the default model.

70. MAR00613, EC 2.7.8.11
   CDP-diacylglycerol-LD-PI pool + inositol -> CMP + H+ + PI pool  (endoplasmic reticulum)
   Genes: CDIPT
   Evidence: PMID 9370331
   KEGG R01802

71. MAR07591, EC 1.1.1.2
   NADP+ + 1-acylglycerol-3P pool <-> acylglycerone-phosphate + H+ + NADPH  (cytosol)
   Genes: AKR1A1
   Evidence: PMID 7669785
   KEGG R02756

72. MAR07594, EC 2.5.1.26
   acylglycerone-phosphate + Hydroxy Alkyl Chain -> alkyl-glycerone-3-phosphate + H+ + fatty acid pool  (peroxisome)
   Genes: AGPS
   KEGG R04311; MetaNetX MNXR108801, MNXR95614

73. MAR07612, EC 3.1.1.47
   2-acetyl-1-alkyl-sn-glycero-3-phosphocholine + H2O -> 1-organyl-2-lyso-sn-glycero-3-phosphocholine + acetate + H+  (extracellular)
   Genes: PLA2G7
   KEGG R04452; MetaNetX MNXR102323, MNXR108896 Closed in the default model.

74. MAR07755, EC 2.7.1.29
   ATP + glycerone -> ADP + DHAP + H+  (extracellular)
   Genes: TKFC
   KEGG R01011; MetaNetX MNXR97361 Closed in the default model.

75. MAR08362, EC 2.3.1.6
   acetylcholine + CoA -> acetyl-CoA + choline  (nucleus)
   Genes: CHAT
   Rhea 18824, 18821; KEGG R01023; MetaNetX MNXR96685 Closed in the default model.

76. MAR08421, EC 3.1.1.7, 3.1.1.8
   acetylcholine + H2O -> acetate + choline + H+  (extracellular)
   Genes: ACHE or BCHE
   Rhea 17562, 17561; KEGG R01026; MetaNetX MNXR95261 Closed in the default model.

77. MAR08519, EC 3.1.1.47
   2-acetyl-1-alkyl-sn-glycero-3-phosphocholine + H2O -> 1-alkyl-2-lysoglycerol-3-phosphocholine + acetate + H+  (extracellular)
   Genes: PLA2G7
   KEGG R04452; MetaNetX MNXR102323 Closed in the default model.

78. MAR08522
   1-radyl-2-acyl-sn-glycero-3-phosphocholine + H2O -> 1-alkyl-2-lysoglycerol-3-phosphocholine + H+ + fatty acid pool  (cytosol)
   MetaNetX MNXR102877 Closed in the default model.

79. MAR08521
   1-alkyl-2-lysoglycerol-3-phosphocholine + acetyl-CoA -> 2-acetyl-1-alkyl-sn-glycero-3-phosphocholine + CoA  (cytosol)
   Genes: LPCAT2 or LPCAT1 or LPCAT4
   KEGG R03437; MetaNetX MNXR102325 Closed in the default model.

80. MAR07611, EC 3.1.1.47
   2-acetyl-1-alkyl-sn-glycero-3-phosphocholine + H2O -> 1-organyl-2-lyso-sn-glycero-3-phosphocholine + acetate + H+  (cytosol)
   Genes: PAFAH1B1 or PAFAH1B3 or PAFAH2 or ASPG or PAFAH1B2
   KEGG R04452; MetaNetX MNXR102323, MNXR108896 Closed in the default model.

81. MAR07613, EC 2.3.1.67
   1-organyl-2-lyso-sn-glycero-3-phosphocholine + acetyl-CoA -> 2-acetyl-1-alkyl-sn-glycero-3-phosphocholine + CoA  (cytosol)
   Genes: LPCAT2 or LPCAT1
   KEGG R03437; MetaNetX MNXR102325, MNXR108169 Closed in the default model.

82. MAR08518, EC 3.1.1.47
   2-acetyl-1-alkyl-sn-glycero-3-phosphocholine + H2O -> 1-alkyl-2-lysoglycerol-3-phosphocholine + acetate + H+  (cytosol)
   Genes: PAFAH1B1 or PAFAH1B3 or PAFAH2 or ASPG or PAFAH1B2
   KEGG R04452; MetaNetX MNXR102323 Closed in the default model.

83. RE3378C, EC 1.14.14.1
   1-alkyl-2-lysoglycerol-3-phosphocholine + H2O -> choline + H+ + 1-Alkyl-Sn-Glycerol 3-Phosphate  (cytosol) Closed in the default model.

84. RE3039C
   acetyl-CoA + 1-Alkyl-Sn-Glycerol 3-Phosphate <-> CoA + 1-Alkyl-2-Acetyl-Sn-Glycerol 3-Phosphate  (cytosol)

85. Alkylacetylglycerophosphatase, EC 3.1.3.59
   H2O + 1-Alkyl-2-Acetyl-Sn-Glycerol 3-Phosphate <-> 1-alkyl-2-acetyl-sn-glycerol + Pi  (cytosol)
   Evidence: PMID 8786821

86. MAR08523, EC 3.1.4.4
   H2O + PC-LD pool -> choline + H+ + phosphatidate-LD-PC pool  (Golgi apparatus)
   Genes: PLD1 or PLD3 or PLD2 or PLD4
   KEGG R01310; MetaNetX MNXR102408 Closed in the default model.

87. Phosphatidate Cytidylyltransferase, EC 2.7.7.41
   CTP + H+ + phosphatidate-LD-PI pool -> PPi + CDP-diacylglycerol-LD-PI pool  (mitochondria)
   Genes: CDS2 or CDS1
   MetaNetX MNXR96563 Closed in the default model.

88. Diacylglycerol Phosphate Kinase (Homo Sapiens), EC 2.7.1.107
   1,2-diacylglycerol-LD-TAG pool + ATP -> ADP + H+ + phosphatidate-LD-TAG pool  (nucleus)
   Genes: DGKZ or DGKI
   MetaNetX MNXR97113 Closed in the default model.

89. Phosphatidylethanolamine N-Methyltransferase, EC 2.1.1.17
   PE-LD pool + 3 SAM -> 3 H+ + PC-LD pool + 3 SAH  (endoplasmic reticulum)
   Genes: PEMT
   Evidence: PMID 9989271
   MetaNetX MNXR102503

90. MAR08525, EC 3.1.4.4
   H2O + PC-LD pool -> choline + H+ + phosphatidate-LD-PC pool  (endoplasmic reticulum)
   Genes: PLD1 or PLD3 or PLD2 or PLD4
   KEGG R01310; MetaNetX MNXR102408 Closed in the default model.

91. Phosphatidylserine Decarboxylase, EC 4.1.1.65
   H+ + PS-LD pool -> CO2 + PE-LD pool  (mitochondria)
   Genes: PISD
   Evidence: PMID 15052331, 9370338
   MetaNetX MNXR103241 Closed in the default model.

92. Phosphatidylethanolamine N-Methyltransferase, EC 2.1.1.17
   PE-LD pool + 3 SAM -> 3 H+ + 3 SAH + PC-LD pool  (mitochondria)
   Genes: PEMT
   Evidence: PMID 9989271
   MetaNetX MNXR102503

93. Choline Phosphatase, EC 3.1.4.4
   H2O + PC-LD pool -> choline + H+ + phosphatidate-LD-PC pool  (mitochondria)
   Genes: PLD1
   Evidence: PMID 11481335, 8530346
   MetaNetX MNXR102408 Closed in the default model.

94. Alcohol Dehydrogenase (NADP+), EC 1.1.1.2
   alkyl-glycerone-3-phosphate + H+ + NADPH -> NADP+ + 1-Alkyl-Sn-Glycerol 3-Phosphate  (cytosol)
   Genes: AKR1A1
   Evidence: PMID 3615425